Calvin-Benson-Bassham cycle in [Clostridium] innocuum
Subsystem of Clostridium_innocuum_HFG2 (aitorres2/Analysis-of-Metabolic-Interactions-in-a-Synthetic-Consortium-Including-Butyrogenic-Gut-Microbes), a genome-scale metabolic model of [Clostridium] innocuum. It holds 10 reactions and 5 genes.

1. D-Fructose-1,6-bisphosphate 1-phosphohydrolase (rxn00549_c0), EC 3.1.3.11
   H2O + D-fructose-1,6-bisphosphate => Phosphate + D-fructose-6-phosphate  (cytosol)

2. D-fructose-1,6-bisphosphate D-glyceraldehyde-3-phosphate-lyase (glycerone-phosphate-forming) (rxn00786_c0), EC 4.1.2.13, 4.1.2.7
   D-fructose-1,6-bisphosphate <=> Glycerone-phosphate + Glyceraldehyde3-phosphate  (cytosol)
   Genes: contig_19_170233_169370 or contig_5_70336_69455

3. D-glyceraldehyde-3-phosphate aldose-ketose-isomerase (rxn00747_c0), EC 5.3.1.1
   Glyceraldehyde3-phosphate <=> Glycerone-phosphate  (cytosol)
   Genes: contig_20_12102_11371

4. Sedoheptulose 1,7-bisphosphate D-glyceraldehyde-3-phosphate-lyase (rxn01334_c0), EC 4.1.2.13, 4.1.2.7
   Sedoheptulose 1,7-bisphosphate <=> Glycerone-phosphate + D-Erythrose4-phosphate  (cytosol)
   Genes: contig_19_170233_169370 or contig_5_70336_69455

5. D-Fructose 1-phosphate D-glyceraldehyde-3-phosphate-lyase (rxn01870_c0), EC 4.1.2.13, 4.1.2.7
   D-fructose-1-phosphate <=> Glycerone-phosphate + D-Glyceraldehyde  (cytosol)
   Genes: contig_19_170233_169370 or contig_5_70336_69455

6. beta-D-fructose-1,6-bisphosphate D-glyceraldehyde-3-phosphate-lyase (glycerone-phosphate-forming) (rxn15116_c0), EC 4.1.2.13, 4.1.2.7
   1,6-di-O-phosphonato-beta-D-fructofuranose <=> Glycerone-phosphate + Glyceraldehyde3-phosphate  (cytosol)
   Genes: contig_19_170233_169370 or contig_5_70336_69455

7. ATP:3-phospho-D-glycerate 1-phosphotransferase (rxn01100_c0), EC 2.7.2.3
   ATP + 3-Phosphoglycerate <=> ADP + 1,3-Bisphospho-D-glycerate  (cytosol)
   Genes: contig_20_13302_12133

8. D-Glyceraldehyde-3-phosphate:NADP+ oxidoreductase(phosphorylating) (rxn00782_c0), EC 1.2.1.13
   H+ + NADPH + 1,3-Bisphospho-D-glycerate => Phosphate + NADP + Glyceraldehyde3-phosphate  (cytosol)
   Genes: contig_53_297218_296208

9. beta-D-Fructose 1,6-bisphosphate 1-phosphohydrolase (rxn15494_c0), EC 3.1.3.11
   H2O + 1,6-di-O-phosphonato-beta-D-fructofuranose => Phosphate + 6-O-phosphonato-beta-D-fructofuranose  (cytosol)

10. Fructose-bisphosphatase (rxn33589_c0), EC 3.1.3.11
   H2O + 1,6-di-O-phosphonato-beta-D-fructofuranose => Phosphate + D-fructose-6-phosphate  (cytosol)